One subsystem of 412418.11 (emmamglass/PATHGENN), a genome-scale metabolic model of Borrelia recurrentis A1: 18 reactions and 22 genes.
The model file names no subsystems; reactions are grouped by the subsystem or pathway that their identifiers have in BiGG, VMH, KEGG or MetaCyc, so a group may be only a fragment of its pathway.
Gene identifiers with a prefix, such as nmk:CHR53_03970, appear to be sequence matches in KEGG and can belong to other species.

1. ATP:alpha-D-glucose 6-phosphotransferase, EC 2.7.1.1, 2.7.1.2
   ALPHA-D-GLUCOSE + ATP <-> 6-O-phosphonato-alpha-D-glucopyranose + ADP + H+  (cytosol)
   Genes: nmk:CHR53_03970 or myl:C3E77_01360 or gsn:YC6258_01955 or rim:ROI_25600 or cdy:F3K33_19445

2. Protein-N(pai)-phosphohistidine:sugar N(pai)-phosphotransferase, EC 2.7.1.69
   Protein N-pros-phosphohistidine + ALPHA-D-GLUCOSE <-> Protein histidine + 6-O-phosphonato-alpha-D-glucopyranose  (cytosol)
   Genes: bre:BRE_651 or bdu:BDU_561 or bdu:BDU_119 or bre:BRE_6010

3. Protein-N(pai)-phosphohistidine:sugar N(pai)-phosphotransferase, EC 2.7.1.69
   Salicin + Protein N-pros-phosphohistidine <-> Salicin-6P + Protein histidine  (cytosol)
   Genes: bdu:BDU_561

4. Protein-N(pai)-phosphohistidine:sugar N(pai)-phosphotransferase, EC 2.7.1.69
   Ursin + Protein N-pros-phosphohistidine <-> Arbutin-6P + Protein histidine  (cytosol)
   Genes: bdu:BDU_561

5. RXN-6182, EC 5.3.1.9
   6-O-phosphonato-alpha-D-glucopyranose <-> 6-O-phosphonato-beta-D-fructofuranose  (cytosol)
   Genes: bcw:Q7M_741 or bre:BRE_736

6. 6-phosphofructokinase, EC 2.7.1.11
   6-O-phosphonato-beta-D-fructofuranose + ATP <-> ADP + H+ + 1,6-di-O-phosphonato-beta-D-fructofuranose  (cytosol)
   Genes: bre:BRE_733

7. 1,6-Diphosphofructose aldolase, EC 4.1.2.13
   1,6-di-O-phosphonato-beta-D-fructofuranose <-> Glycerone-phosphate + Glyceraldehyde3-phosphate  (cytosol)
   Genes: bre:BRE_446

8. Triosephosphate Isomerase, EC 5.3.1.1
   Glyceraldehyde3-phosphate <-> Glycerone-phosphate  (cytosol)
   Genes: bre:BRE_58

9. 3-phosphoglyceraldehyde dehydrogenase, EC 1.2.1.12, 1.2.1.59
   NAD + Phosphate + Glyceraldehyde3-phosphate <-> NADH + H+ + 1,3-Bisphospho-D-glycerate  (cytosol)
   Genes: bre:BRE_60

10. 3-PGK, EC 2.7.2.3
   3-Phosphoglycerate + ATP <-> 1,3-Bisphospho-D-glycerate + ADP  (cytosol)
   Genes: bre:BRE_59

11. Glucokinase, EC 2.7.1.1, 2.7.1.2
   beta-D-Glucose + ATP <-> beta-D-Glucose 6-phosphate + ADP + H+  (cytosol)
   Genes: nmk:CHR53_03970 or myl:C3E77_01360 or gsn:YC6258_01955 or rim:ROI_25600 or cdy:F3K33_19445

12. Glucose-6-Phosphate Isomerase, EC 5.1.3.15, 5.3.1.9
   D-glucose-6-phosphate <-> beta-D-Glucose 6-phosphate  (cytosol)
   Genes: bcw:Q7M_741 or bre:BRE_736

13. Glucose-6-Phosphate Isomerase, EC 5.3.1.9
   beta-D-Glucose 6-phosphate <-> D-fructose-6-phosphate  (cytosol)
   Genes: bcw:Q7M_741 or bre:BRE_736

14. (S)-Lactate:NAD+ oxidoreductase, EC 1.1.1.27
   L-Lactate + NAD <-> Pyruvate + NADH + H+  (cytosol)
   Genes: bre:BRE_89

15. ATP:pyruvate 2-O-phosphotransferase, EC 2.7.1.40
   ADP + Phosphoenolpyruvate + H+ <-> ATP + Pyruvate  (cytosol)
   Genes: bre:BRE_351

16. Phosphoglucomutase, EC 5.4.2.2, 5.4.2.5
   Glucose-1-phosphate <-> D-glucose-6-phosphate  (cytosol)
   Genes: scou:SCORR_v1c07590 or bre:BRE_9

17. 2-Phospho-D-glycerate 2,3-phosphomutase, EC 5.4.2.1, 5.4.2.11, 5.4.2.12
   3-Phosphoglycerate <-> 2-Phospho-D-glycerate  (cytosol)
   Genes: bre:BRE_664

18. 14-3-2-protein, EC 4.2.1.11
   2-Phospho-D-glycerate <-> H2O + Phosphoenolpyruvate  (cytosol)
   Genes: bre:BRE_340

Subsystem: Glycolysis / Gluconeogenesis